# 1-Acyl-sn-glycero-3-phosphoethanolamine (N-C12:0) metabolism (SMP0684822)

Organism: Megamonas funiformis
Category: Metabolite Pathway / Metabolic
Propagated by homology from SMP0652505

## Summary
The metabolism of 1-Acyl-sn-glycero-3-phosphoethanolamine compounds represents a tightly coordinated sequence of biosynthetic and degradative processes that connect lipid metabolism with central carbon pathways such as glycolysis. The pathway typically begins with the formation of glycerol 3-phosphate, generated through the NADPH-dependent reduction of dihydroxyacetone phosphate (DHAP) by glycerol-3-phosphate dehydrogenase, linking the lipid pathway to glycolytic intermediates. This glycerol 3-phosphate then serves as a foundational scaffold for phospholipid biosynthesis. In the first acylation step, glycerol-3-phosphate acyltransferase transfers an acyl group from a corresponding acyl-CoA (such as lauroyl-, myristoyl-, or palmitoyl-CoA) to the sn-1 position, producing a lysophosphatidic acid (LysoPA) species. A second acyl chain, typically unsaturated, is added at the sn-2 position by 1-acylglycerol-3-phosphate O-acyltransferase, forming a fully acylated phosphatidic acid (PA). This PA is then activated by CDP-diglyceride synthetase using cytidine triphosphate (CTP) to yield CDP-diacylglycerol (CDP-DG), a key intermediate in the biosynthesis of phospholipids. Through the action of phosphatidylserine synthase, L-serine is incorporated to form phosphatidylserine (PS), which is subsequently decarboxylated by phosphatidylserine decarboxylase to produce phosphatidylethanolamine (PE). This PE can then undergo N-acylation of its ethanolamine headgroup, catalyzed by phospholipase A1, which transfers an additional acyl group (often saturated) from an acyl-CoA to form 1-Acyl-sn-glycero-3-phosphoethanolamine (N-acyl-PE). At this point, the N-acyl-PE molecule may function as a membrane-associated signaling or structural lipid. However, it can also be routed back into central metabolism. Glycerophosphoryl diester phosphodiesterase hydrolyzes the compound to yield 1-acyl-sn-glycerol 3-phosphate, ethanolamine, and a proton. The liberated ethanolamine is further catabolized by ethanolamine ammonia-lyase, which converts it into acetaldehyde and ammonia. Acetaldehyde is then oxidized by acetaldehyde dehydrogenase in the presence of NAD⁺ and Coenzyme A to form acetyl-CoA, a core metabolic intermediate that feeds directly into the TCA cycle or glycolysis via the acetyl-CoA.